# Biosynthesis of secondary metabolites - Rhodospirillum rubrum F11 (part 3 of 3)
KEGG pathway rrf01110
Organism: Rhodospirillum rubrum F11 (Prokaryotes > Bacteria > Alphaproteobacteria > Rhodospirillum)
Genes are placed on KEGG's reference pathway by orthology. The organism may not use every step.

Further reactions:
Phosphatidate <=> CDP-diacylglycerol. CTP + Phosphatidate <=> Diphosphate + CDP-diacylglycerol (R01799, EC 2.7.7.41). Catalysed by phosphatidate cytidylyltransferase: F11_08210.
Phosphatidylcholine <=> Phosphatidate. Phosphatidylcholine + H2O <=> Phosphatidate + Choline (R01310, EC 3.1.4.4). Catalysed by phospholipase D1/2: F11_01010.
Phosphatidate <=> 1-Acyl-sn-glycerol 3-phosphate. Phosphatidate + CoA <=> 1-Acyl-sn-glycerol 3-phosphate + Acyl-CoA (R02241, EC 2.3.1.51). Catalysed by 1-acyl-sn-glycerol-3-phosphate acyltransferase: F11_16685.
ADP <=> ATP. ATP + NDP <=> ADP + Nucleoside triphosphate (R00331, EC 2.7.4.6). Catalysed by nucleoside-diphosphate kinase: ndk (F11_11175).
L-Ornithine <=> L-Glutamate 5-semialdehyde. L-Ornithine + 2-Oxoglutarate <=> L-Glutamate 5-semialdehyde + L-Glutamate (R00667, EC 2.6.1.13). Catalysed by ornithine--oxo-acid transaminase: rocD (F11_17755).
L-Glutamate 5-semialdehyde <=> L-Glutamyl 5-phosphate. L-Glutamate 5-semialdehyde + Orthophosphate + NADP+ <=> L-Glutamyl 5-phosphate + NADPH + H+ (R03313, EC 1.2.1.41). Catalysed by glutamate-5-semialdehyde dehydrogenase: F11_06405.
N-Acetyl-L-glutamate 5-semialdehyde <=> N-Acetyl-L-glutamate 5-phosphate. N-Acetyl-L-glutamate 5-semialdehyde + Orthophosphate + NADP+ <=> N-Acetyl-L-glutamate 5-phosphate + NADPH + H+ (R03443, EC 1.2.1.38). Catalysed by N-acetyl-gamma-glutamyl-phosphate reductase: argC (F11_12440).
L-Ornithine <=> Putrescine. L-Ornithine <=> Putrescine + CO2 (R00670, EC 4.1.1.17). Catalysed by ornithine decarboxylase: F11_08725.
S-Adenosylmethioninamine + Putrescine <=> Spermidine. S-Adenosylmethioninamine + Putrescine <=> 5'-Methylthioadenosine + Spermidine (R01920, EC 2.5.1.16). Catalysed by spermidine synthase: F11_08715.
sn-Glycerol 3-phosphate <=> Glycerone phosphate. sn-Glycerol 3-phosphate + NAD+ <=> Glycerone phosphate + NADH + H+ (R00842, EC 1.1.1.94). Catalysed by glycerol-3-phosphate dehydrogenase (NAD(P)+): gpsA (F11_18280).
sn-Glycerol 3-phosphate <=> Glycerone phosphate. sn-Glycerol 3-phosphate + NADP+ <=> Glycerone phosphate + NADPH + H+ (R00844, EC 1.1.1.94). Catalysed by glycerol-3-phosphate dehydrogenase (NAD(P)+): gpsA.
sn-Glycerol 3-phosphate <=> Glycerone phosphate. sn-Glycerol 3-phosphate + FAD <=> Glycerone phosphate + FADH2 (R00848, EC 1.1.5.3). Catalysed by glycerol-3-phosphate dehydrogenase: F11_07790.
sn-Glycerol 3-phosphate <=> 1-Acyl-sn-glycerol 3-phosphate. Acyl phosphate + sn-Glycerol 3-phosphate <=> 1-Acyl-sn-glycerol 3-phosphate + Orthophosphate (R12241, EC 2.3.1.275). Catalysed by acyl phosphate:glycerol-3-phosphate acyltransferase: F11_16350.
D-Ribulose 5-phosphate <=> D-Xylulose 5-phosphate (R01529, EC 5.1.3.1). Catalysed by ribulose-phosphate 3-epimerase: F11_12345.
2-Polyprenyl-6-methoxyphenol <=> 2-Polyprenyl-6-methoxy-1,4-benzoquinone. 2-Polyprenyl-6-methoxyphenol + Oxygen <=> 2-Polyprenyl-6-methoxy-1,4-benzoquinone + H2O (R08773, EC 1.14.13.-). Catalysed by 2-octaprenyl-6-methoxyphenol hydroxylase: F11_18965.
2-Polyprenyl-6-methoxy-1,4-benzoquinone <=> 2-Polyprenyl-3-methyl-6-methoxy-1,4-benzoquinone. 2-Polyprenyl-6-methoxy-1,4-benzoquinone + S-Adenosyl-L-methionine <=> 2-Polyprenyl-3-methyl-6-methoxy-1,4-benzoquinone + S-Adenosyl-L-homocysteine (R08774). Catalysed by demethylmenaquinone methyltransferase / 2-methoxy-6-polyprenyl-1,4-benzoquinol methylase: F11_19425.
2-Polyprenyl-3-methyl-6-methoxy-1,4-benzoquinone <=> 2-Polyprenyl-3-methyl-5-hydroxy-6-methoxy-1,4-benzoquinone. 2-Polyprenyl-3-methyl-6-methoxy-1,4-benzoquinone + Reduced acceptor + Oxygen <=> 2-Polyprenyl-3-methyl-5-hydroxy-6-methoxy-1,4-benzoquinone + Acceptor + H2O (R08775, EC 1.14.13.-). Catalysed by 3-demethoxyubiquinol 3-hydroxylase: F11_17915.
D-Fructose 6-phosphate <=> D-Fructose 1,6-bisphosphate. ATP + D-Fructose 6-phosphate <=> ADP + D-Fructose 1,6-bisphosphate (R00756, EC 2.7.1.11). Catalysed by ATP-dependent phosphofructokinase / diphosphate-dependent phosphofructokinase: F11_05395, F11_17460.
D-Fructose 1,6-bisphosphate <=> Glycerone phosphate + D-Glyceraldehyde 3-phosphate (R01068, EC 4.1.2.13). Catalysed by fructose-bisphosphate aldolase, class II: F11_03050; fructose-bisphosphate aldolase, class I: F11_06950, F11_12890.
D-Glyceraldehyde 3-phosphate <=> Glycerone phosphate (R01015, EC 5.3.1.1). Catalysed by triosephosphate isomerase (TIM): F11_09710.
D-Glyceraldehyde 3-phosphate <=> 3-Phospho-D-glyceroyl phosphate. D-Glyceraldehyde 3-phosphate + Orthophosphate + NAD+ <=> 3-Phospho-D-glyceroyl phosphate + NADH + H+ (R01061, EC 1.2.1.12). Catalysed by glyceraldehyde 3-phosphate dehydrogenase (phosphorylating): F11_01115.
D-Glyceraldehyde 3-phosphate + D-Fructose 6-phosphate <=> D-Erythrose 4-phosphate + D-Xylulose 5-phosphate. D-Fructose 6-phosphate + D-Glyceraldehyde 3-phosphate <=> D-Erythrose 4-phosphate + D-Xylulose 5-phosphate (R01067, EC 2.2.1.1). Catalysed by transketolase: F11_03045, F11_12360.
D-Glyceraldehyde 3-phosphate + Sedoheptulose 7-phosphate <=> D-Xylulose 5-phosphate + D-Ribose 5-phosphate. Sedoheptulose 7-phosphate + D-Glyceraldehyde 3-phosphate <=> D-Ribose 5-phosphate + D-Xylulose 5-phosphate (R01641, EC 2.2.1.1). Catalysed by transketolase: F11_03045, F11_12360.
D-Ribose 5-phosphate <=> 5-Phospho-alpha-D-ribose 1-diphosphate. ATP + D-Ribose 5-phosphate <=> AMP + 5-Phospho-alpha-D-ribose 1-diphosphate (R01049, EC 2.7.6.1). Catalysed by ribose-phosphate pyrophosphokinase: F11_03305.
D-Ribose 5-phosphate <=> D-Ribulose 5-phosphate (R01056, EC 5.3.1.6). Catalysed by ribose 5-phosphate isomerase B: F11_06900, F11_07020, F11_09400.
D-Glyceraldehyde 3-phosphate + Sedoheptulose 7-phosphate <=> D-Erythrose 4-phosphate + D-Fructose 6-phosphate. Sedoheptulose 7-phosphate + D-Glyceraldehyde 3-phosphate <=> D-Erythrose 4-phosphate + D-Fructose 6-phosphate (R08575, EC 2.2.1.2). Catalysed by transaldolase: F11_07010.
D-Fructose 6-phosphate <=> D-Fructose 1,6-bisphosphate. D-Fructose 1,6-bisphosphate + H2O <=> D-Fructose 6-phosphate + Orthophosphate (R00762, EC 3.1.3.11). Catalysed by fructose-1,6-bisphosphatase I / sedoheptulose-1,7-bisphosphatase: F11_12350; fructose-1,6-bisphosphatase II / sedoheptulose-1,7-bisphosphatase: glpX (F11_12380).
D-Fructose 6-phosphate <=> D-Fructose 1,6-bisphosphate. Diphosphate + D-Fructose 6-phosphate <=> Orthophosphate + D-Fructose 1,6-bisphosphate (R00764, EC 2.7.1.90). Catalysed by ATP-dependent phosphofructokinase / diphosphate-dependent phosphofructokinase: F11_05395, F11_17460.
2-Oxoadipate <=> Glutaryl-CoA. 2-Oxoadipate + CoA + NAD+ <=> Glutaryl-CoA + CO2 + NADH + H+ (R01933, EC 1.2.1.-). Catalysed by dihydrolipoyl dehydrogenase: F11_06290, F11_09650; 2-oxoglutarate dehydrogenase E2 component (dihydrolipoamide succinyltransferase): F11_06285.
Glutaryl-CoA <=> Crotonoyl-CoA. Glutaryl-CoA + Electron-transferring flavoprotein <=> Crotonoyl-CoA + Reduced electron-transferring flavoprotein + CO2 (R02488, EC 1.3.8.6). Catalysed by glutaryl-CoA dehydrogenase: F11_10305.
Indole <=> L-Tryptophan. L-Serine + Indole <=> L-Tryptophan + H2O (R00674, EC 4.2.1.20). Catalysed by tryptophan synthase alpha chain: F11_17565; tryptophan synthase beta chain: F11_17560; tryptophan synthase beta chain: F11_10170.
S-Adenosyl-L-methionine <=> S-Adenosylmethioninamine. S-Adenosyl-L-methionine + H+ <=> S-Adenosylmethioninamine + CO2 (R00178, EC 4.1.1.50). Catalysed by S-adenosylmethionine decarboxylase: F11_08720.
Propanoyl-CoA <=> (S)-Methylmalonyl-CoA. ATP + Propanoyl-CoA + HCO3- <=> ADP + Orthophosphate + (S)-Methylmalonyl-CoA (R01859, EC 6.4.1.3). Catalysed by propionyl-CoA carboxylase alpha subunit: F11_00265; propionyl-CoA carboxylase beta subunit: F11_00270.
Prephenate <=> 3-(4-Hydroxyphenyl)pyruvate. Prephenate + NAD+ <=> 3-(4-Hydroxyphenyl)pyruvate + CO2 + NADH + H+ (R01728, EC 1.3.1.12). Catalysed by cyclohexadieny/prephenate dehydrogenase: F11_16720; prephenate dehydrogenase: F11_05005.
Isocitrate <=> Oxalosuccinate. Isocitrate + NADP+ <=> Oxalosuccinate + NADPH + H+ (R01899, EC 1.1.1.42). Catalysed by isocitrate dehydrogenase: F11_01815.
Oxalosuccinate <=> 2-Oxoglutarate. Oxalosuccinate <=> 2-Oxoglutarate + CO2 (R00268, EC 1.1.1.42). Catalysed by isocitrate dehydrogenase: F11_01815.
(S)-Malate <=> Fumarate. (S)-Malate <=> Fumarate + H2O (R01082, EC 4.2.1.2). Catalysed by fumarate hydratase, class I: F11_11355; fumarate hydratase, class II: fumC (F11_10945).
D-Glucose 1-phosphate <=> alpha-D-Glucose 6-phosphate (R00959, EC 5.4.2.2). Catalysed by phosphoglucomutase: F11_10875.
alpha-D-Glucose 6-phosphate <=> beta-D-Glucose 6-phosphate (R02739, EC 5.3.1.9). Catalysed by glucose-6-phosphate isomerase: F11_15105.
alpha-D-Glucose 6-phosphate <=> beta-D-Fructose 6-phosphate (R02740, EC 5.3.1.9). Catalysed by glucose-6-phosphate isomerase: F11_15105.
alpha-D-Glucose 6-phosphate <=> D-Fructose 6-phosphate (R13199, EC 5.3.1.9). Catalysed by glucose-6-phosphate isomerase: F11_15105.
D-Glucose 1-phosphate <=> D-Glucose 6-phosphate (R08639, EC 5.4.2.2). Catalysed by phosphoglucomutase: F11_10875.
D-Glucose 6-phosphate <=> D-Glucose. ATP + D-Glucose <=> ADP + D-Glucose 6-phosphate (R00299, EC 2.7.1.2). Catalysed by glucokinase: F11_12770.
D-Glucose 6-phosphate <=> D-Fructose 6-phosphate (R00771, EC 5.3.1.9). Catalysed by glucose-6-phosphate isomerase: F11_15105.
1D-myo-Inositol 3-phosphate <=> myo-Inositol. 1D-myo-Inositol 3-phosphate + H2O <=> myo-Inositol + Orthophosphate (R01187, EC 3.1.3.25). Catalysed by myo-inositol-1(or 4)-monophosphatase: F11_05545.
Starch <=> D-Glucose 1-phosphate. Starch + Orthophosphate <=> Amylose + D-Glucose 1-phosphate (R02111, EC 2.4.1.1). Catalysed by glycogen phosphorylase: F11_11545; 4-alpha-glucanotransferase: F11_08290.
Starch <=> Maltose + Dextrin. Starch <=> Dextrin + Maltose (R02112, EC 3.2.1.1). Catalysed by maltose alpha-D-glucosyltransferase / alpha-amylase: F11_08280.
Maltodextrin <=> Maltose. Maltodextrin + H2O <=> Maltose (R11262, EC 3.2.1.1). Catalysed by maltose alpha-D-glucosyltransferase / alpha-amylase: F11_08280.
1-Hydroxy-1,2-dihydrolycopene <=> 3,4-Dihydroanhydrorhodovibrin. 1-Hydroxy-1,2-dihydrolycopene + S-Adenosyl-L-methionine <=> 3,4-Dihydroanhydrorhodovibrin + S-Adenosyl-L-homocysteine (R07527, EC 2.1.1.210). Catalysed by demethylspheroidene O-methyltransferase: F11_15275.
3,4-Dihydroanhydrorhodovibrin <=> 3',4'-Dihydrorhodovibrin. 3,4-Dihydroanhydrorhodovibrin + H2O <=> 3',4'-Dihydrorhodovibrin (R07528, EC 4.2.1.131). Catalysed by carotenoid 1,2-hydratase: F11_15290.
3',4'-Dihydrorhodovibrin <=> 3,4,3',4'-Tetrahydrospirilloxanthin. 3',4'-Dihydrorhodovibrin + S-Adenosyl-L-methionine <=> 3,4,3',4'-Tetrahydrospirilloxanthin + S-Adenosyl-L-homocysteine (R07529, EC 2.1.1.210). Catalysed by demethylspheroidene O-methyltransferase: F11_15275.
L-Homoserine <=> O-Succinyl-L-homoserine. Succinyl-CoA + L-Homoserine <=> CoA + O-Succinyl-L-homoserine (R01777, EC 2.3.1.46). Catalysed by homoserine O-acetyltransferase/O-succinyltransferase: metX (F11_16735).
Succinate <=> Succinyl-CoA. ATP + Succinate + CoA <=> ADP + Orthophosphate + Succinyl-CoA (R00405, EC 6.2.1.5). Catalysed by succinyl-CoA synthetase alpha subunit: F11_06275; succinyl-CoA synthetase beta subunit: F11_06270.
Succinate <=> Fumarate. Quinone + Succinate <=> Hydroquinone + Fumarate (R02164, EC 1.3.5.1). Catalysed by succinate dehydrogenase flavoprotein subunit: sdhA (F11_06235); succinate dehydrogenase iron-sulfur subunit: sdhB (F11_06240); succinate dehydrogenase cytochrome b subunit: F11_06225; succinate dehydrogenase membrane anchor subunit: F11_06230.
Succinate <=> Succinyl-CoA. Succinyl-CoA + Acetate <=> Acetyl-CoA + Succinate (R10343, EC 2.8.3.18). Catalysed by succinyl-CoA:acetate CoA-transferase: F11_09905.
L-Threonine <=> Glycine. L-Threonine <=> Glycine + Acetaldehyde (R00751, EC 4.1.2.48). Catalysed by threonine aldolase: F11_11570.
L-Threonine <=> 2-Oxobutanoate. L-Threonine <=> 2-Oxobutanoate + Ammonia (R00996, EC 4.3.1.19). Catalysed by threonine dehydratase: F11_03315, F11_14750.
Chlorobactene <=> Hydroxychlorobactene. Chlorobactene + H2O <=> Hydroxychlorobactene (R07543, EC 4.2.1.131). Catalysed by carotenoid 1,2-hydratase: F11_15290.
beta-Citronellol <=> (R)-(+)-Citronellal. beta-Citronellol + NAD+ <=> (R)-(+)-Citronellal + NADH + H+ (R10125, EC 1.1.1.-). Catalysed by citronellol/citronellal dehydrogenase: F11_06755.
Penicillin <=> 6-Aminopenicillanate. Penicillin + H2O <=> Carboxylate + 6-Aminopenicillanate (R02170, EC 3.5.1.11). Catalysed by penicillin G amidase: F11_09460.
Penicillin <=> Penicilloic acid. Penicillin + H2O <=> Penicilloic acid (R06363, EC 3.5.2.6). Catalysed by beta-lactamase class A: F11_01145.
Fe-coproporphyrin III <=> Coproporphyrin III. Fe-coproporphyrin III + 2 H+ <=> Coproporphyrin III + Fe2+ (R11329, EC 4.99.1.9). Catalysed by protoporphyrin/coproporphyrin ferrochelatase: F11_18510.
Aminofructose 6-phosphate <=> Iminoerythrose 4-phosphate. Aminofructose 6-phosphate + D-Ribose 5-phosphate <=> Iminoerythrose 4-phosphate + Sedoheptulose 7-phosphate (R06590, EC 2.2.1.1). Catalysed by transketolase: F11_03045, F11_12360.
AMP <=> ADP. ATP + AMP <=> 2 ADP (R00127, EC 2.7.4.3). Catalysed by adenylate kinase: F11_13700.
IMP <=> 1-(5'-Phosphoribosyl)-5-formamido-4-imidazolecarboxamide. IMP + H2O <=> 1-(5'-Phosphoribosyl)-5-formamido-4-imidazolecarboxamide (R01127, EC 3.5.4.10). Catalysed by phosphoribosylaminoimidazolecarboxamide formyltransferase / IMP cyclohydrolase: purH (F11_18700).
IMP <=> Xanthosine 5'-phosphate. IMP + NAD+ + H2O <=> Xanthosine 5'-phosphate + NADH + H+ (R01130, EC 1.1.1.205). Catalysed by IMP dehydrogenase: F11_01235.
Xanthosine 5'-phosphate <=> Xanthine. Xanthosine 5'-phosphate + Diphosphate <=> Xanthine + 5-Phospho-alpha-D-ribose 1-diphosphate (R02142, EC 2.4.2.22). Catalysed by xanthine phosphoribosyltransferase: F11_17010.
Xanthosine 5'-phosphate <=> Xanthosine. Xanthosine 5'-phosphate + H2O <=> Xanthosine + Orthophosphate (R02719, EC 3.1.3.5). Catalysed by 5'/3'-nucleotidase: surE (F11_09105); 5'-nucleotidase / UDP-sugar diphosphatase: F11_12755.
L-Asparagine <=> L-Aspartate. L-Asparagine + H2O <=> L-Aspartate + Ammonia (R00485, EC 3.5.1.1). Catalysed by L-asparaginase: F11_19080.
Sulfate <=> Adenylyl sulfate. ATP + Sulfate <=> Diphosphate + Adenylyl sulfate (R00529, EC 2.7.7.4). Catalysed by bifunctional enzyme CysN/CysC: F11_11775; sulfate adenylyltransferase subunit 2: F11_11770.
L-Asparagine <=> L-Aspartate. ATP + L-Aspartate + L-Glutamine + H2O <=> AMP + Diphosphate + L-Asparagine + L-Glutamate (R00578, EC 6.3.5.4). Catalysed by asparagine synthase (glutamine-hydrolysing): F11_01155, F11_04225, F11_04415, F11_06610, F11_07545, F11_07660, F11_10220, F11_15055, F11_15510, F11_15990.
Ethanol <=> Acetaldehyde. Ethanol + NADP+ <=> Acetaldehyde + NADPH + H+ (R00746, EC 1.1.1.2). Catalysed by alcohol dehydrogenase (NADP+): F11_07765.
Ethanol <=> Acetaldehyde. Ethanol + NAD+ <=> Acetaldehyde + NADH + H+ (R00754, EC 1.1.1.1). Catalysed by S-(hydroxymethyl)glutathione dehydrogenase / alcohol dehydrogenase: F11_17450; alcohol dehydrogenase: F11_04795.
5-Phosphoribosylamine <=> 5-Phospho-alpha-D-ribose 1-diphosphate. 5-Phosphoribosylamine + Diphosphate + L-Glutamate <=> L-Glutamine + 5-Phospho-alpha-D-ribose 1-diphosphate + H2O (R01072, EC 2.4.2.14). Catalysed by amidophosphoribosyltransferase: F11_02070.
L-Leucine <=> 4-Methyl-2-oxopentanoate. L-Leucine + H2O + NAD+ <=> 4-Methyl-2-oxopentanoate + Ammonia + NADH + H+ (R01088, EC 1.4.1.9). Catalysed by leucine dehydrogenase: F11_05355.
L-Leucine <=> 4-Methyl-2-oxopentanoate. L-Leucine + 2-Oxoglutarate <=> 4-Methyl-2-oxopentanoate + L-Glutamate (R01090, EC 2.6.1.42). Catalysed by branched-chain amino acid aminotransferase: F11_01515, F11_02605, F11_05830, F11_11440.
beta-D-Glucose <=> beta-D-Glucose 6-phosphate. ATP + beta-D-Glucose <=> ADP + beta-D-Glucose 6-phosphate (R01600, EC 2.7.1.2). Catalysed by glucokinase: F11_12770.
alpha-D-Glucose <=> alpha-D-Glucose 6-phosphate. ATP + alpha-D-Glucose <=> ADP + alpha-D-Glucose 6-phosphate (R01786, EC 2.7.1.2). Catalysed by glucokinase: F11_12770.
N-Acetylornithine <=> N-Acetyl-L-glutamate 5-semialdehyde. N-Acetylornithine + 2-Oxoglutarate <=> N-Acetyl-L-glutamate 5-semialdehyde + L-Glutamate (R02283, EC 2.6.1.11). Catalysed by acetylornithine/N-succinyldiaminopimelate aminotransferase: F11_00880, F11_05915, F11_16790.
Prunasin <=> Mandelonitrile. Prunasin + H2O <=> Mandelonitrile + D-Glucose (R02558, EC 3.2.1.21). Catalysed by beta-glucosidase: F11_16900.
(R,R)-Butane-2,3-diol <=> (R)-Acetoin. (R,R)-Butane-2,3-diol + NAD+ <=> (R)-Acetoin + NADH + H+ (R02946, EC 1.1.1.4). Catalysed by meso-butanediol dehydrogenase / (S,S)-butanediol dehydrogenase / diacetyl reductase: F11_06535.
Prunasin <=> Amygdalin. Prunasin + D-Glucose <=> Amygdalin + H2O (R02985, EC 3.2.1.21). Catalysed by beta-glucosidase: F11_16900.
(S)-3-Hydroxybutanoyl-CoA <=> Crotonoyl-CoA. (S)-3-Hydroxybutanoyl-CoA <=> Crotonoyl-CoA + H2O (R03026, EC 4.2.1.17). Catalysed by enoyl-CoA hydratase: F11_19440.
(S,S)-Butane-2,3-diol <=> (S)-Acetoin. (S,S)-Butane-2,3-diol + NAD+ <=> (S)-Acetoin + NADH + H+ (R03707, EC 1.1.1.76). Catalysed by meso-butanediol dehydrogenase / (S,S)-butanediol dehydrogenase / diacetyl reductase: F11_06535.
5-Phosphoribosylamine <=> 5'-Phosphoribosylglycinamide. ATP + 5-Phosphoribosylamine + Glycine <=> ADP + Orthophosphate + 5'-Phosphoribosylglycinamide (R04144, EC 6.3.4.13). Catalysed by phosphoribosylamine---glycine ligase: F11_03310.
5'-Phosphoribosylglycinamide <=> 5'-Phosphoribosyl-N-formylglycinamide. 10-Formyltetrahydrofolate + 5'-Phosphoribosylglycinamide <=> Tetrahydrofolate + 5'-Phosphoribosyl-N-formylglycinamide (R04325, EC 2.1.2.2). Catalysed by phosphoribosylglycinamide formyltransferase 1: F11_11170.
5'-Phosphoribosyl-N-formylglycinamide <=> 2-(Formamido)-N1-(5'-phosphoribosyl)acetamidine. ATP + 5'-Phosphoribosyl-N-formylglycinamide + L-Glutamine + H2O <=> ADP + Orthophosphate + 2-(Formamido)-N1-(5'-phosphoribosyl)acetamidine + L-Glutamate (R04463, EC 6.3.5.3). Catalysed by phosphoribosylformylglycinamidine synthase subunit PurS: F11_03645; phosphoribosylformylglycinamidine synthase subunit PurQ / glutaminase: F11_03640; phosphoribosylformylglycinamidine synthase subunit PurL: F11_03635.
2-(Formamido)-N1-(5'-phosphoribosyl)acetamidine <=> Aminoimidazole ribotide. ATP + 2-(Formamido)-N1-(5'-phosphoribosyl)acetamidine <=> ADP + Orthophosphate + Aminoimidazole ribotide (R04208, EC 6.3.3.1). Catalysed by phosphoribosylformylglycinamidine cyclo-ligase: F11_11165.
Aminoimidazole ribotide <=> 5-Carboxyamino-1-(5-phospho-D-ribosyl)imidazole. ATP + Aminoimidazole ribotide + HCO3- <=> ADP + Orthophosphate + 5-Carboxyamino-1-(5-phospho-D-ribosyl)imidazole (R07404, EC 6.3.4.18). Catalysed by 5-(carboxyamino)imidazole ribonucleotide synthase: F11_05415.
5-Carboxyamino-1-(5-phospho-D-ribosyl)imidazole <=> 1-(5-Phospho-D-ribosyl)-5-amino-4-imidazolecarboxylate (R07405, EC 5.4.99.18). Catalysed by 5-(carboxyamino)imidazole ribonucleotide mutase: F11_05410.
1-(5-Phospho-D-ribosyl)-5-amino-4-imidazolecarboxylate <=> 1-(5'-Phosphoribosyl)-5-amino-4-(N-succinocarboxamide)-imidazole. ATP + 1-(5-Phospho-D-ribosyl)-5-amino-4-imidazolecarboxylate + L-Aspartate <=> ADP + Orthophosphate + 1-(5'-Phosphoribosyl)-5-amino-4-(N-succinocarboxamide)-imidazole (R04591, EC 6.3.2.6). Catalysed by phosphoribosylaminoimidazole-succinocarboxamide synthase: F11_03650.
1-(5'-Phosphoribosyl)-5-amino-4-(N-succinocarboxamide)-imidazole <=> 1-(5'-Phosphoribosyl)-5-amino-4-imidazolecarboxamide. 1-(5'-Phosphoribosyl)-5-amino-4-(N-succinocarboxamide)-imidazole <=> Fumarate + 1-(5'-Phosphoribosyl)-5-amino-4-imidazolecarboxamide (R04559, EC 4.3.2.2). Catalysed by adenylosuccinate lyase: F11_03675, F11_10090.
1-(5'-Phosphoribosyl)-5-amino-4-imidazolecarboxamide <=> 1-(5'-Phosphoribosyl)-5-formamido-4-imidazolecarboxamide. 10-Formyltetrahydrofolate + 1-(5'-Phosphoribosyl)-5-amino-4-imidazolecarboxamide <=> Tetrahydrofolate + 1-(5'-Phosphoribosyl)-5-formamido-4-imidazolecarboxamide (R04560, EC 2.1.2.3). Catalysed by phosphoribosylaminoimidazolecarboxamide formyltransferase / IMP cyclohydrolase: purH.
(2S,3S)-3-Hydroxy-2-methylbutanoyl-CoA <=> 2-Methylbut-2-enoyl-CoA. (2S,3S)-3-Hydroxy-2-methylbutanoyl-CoA <=> 2-Methylbut-2-enoyl-CoA + H2O (R04204, EC 4.2.1.17). Catalysed by enoyl-CoA hydratase: F11_19440.
2-Octaprenyl-6-methoxy-1,4-benzoquinone <=> 2-Octaprenyl-3-methyl-6-methoxy-1,4-benzoquinone. 2-Octaprenyl-6-methoxy-1,4-benzoquinone + S-Adenosyl-L-methionine <=> 2-Octaprenyl-3-methyl-6-methoxy-1,4-benzoquinone + S-Adenosyl-L-homocysteine (R04990). Catalysed by demethylmenaquinone methyltransferase / 2-methoxy-6-polyprenyl-1,4-benzoquinol methylase: F11_19425.
2-Octaprenyl-3-methyl-5-hydroxy-6-methoxy-1,4-benzoquinone <=> Ubiquinone-8. 2-Octaprenyl-3-methyl-5-hydroxy-6-methoxy-1,4-benzoquinone + S-Adenosyl-L-methionine <=> Ubiquinone-8 + S-Adenosyl-L-homocysteine (R05614, EC 2.1.1.64). Catalysed by 2-polyprenyl-6-hydroxyphenyl methylase / 3-demethylubiquinone-9 3-methyltransferase: F11_03805.
Protochlorophyllide <=> Divinylprotochlorophyllide. Divinylprotochlorophyllide + 2 H+ <=> Protochlorophyllide (R06271). Catalysed by divinyl protochlorophyllide a 8-vinyl-reductase: F11_03145.
Chlorophyllide <=> Protochlorophyllide. Chlorophyllide + Oxidized ferredoxin + 2 ADP + 2 Orthophosphate <=> Protochlorophyllide + Reduced ferredoxin + 2 ATP + 2 H2O (R06282, EC 1.3.7.7). Catalysed by light-independent protochlorophyllide reductase subunit L: chlL (F11_03180); light-independent protochlorophyllide reductase subunit N: F11_03195; light-independent protochlorophyllide reductase subunit B: F11_03190.
Chlorophyllide <=> Chlorophyll a. Chlorophyllide + Phytyl diphosphate <=> Chlorophyll a + Diphosphate (R06284, EC 2.5.1.62). Catalysed by chlorophyll/bacteriochlorophyll a synthase: F11_03215.
Chlorophyllide b <=> Chlorophyll b. Chlorophyllide b + Phytyl diphosphate <=> Chlorophyll b + Diphosphate (R09067, EC 2.5.1.62). Catalysed by chlorophyll/bacteriochlorophyll a synthase: F11_03215.
Chlorophyllide <=> 3-Vinylbacteriochlorophyllide a. Chlorophyllide + 2 Reduced ferredoxin + ATP + H2O + 2 H+ <=> 3-Vinylbacteriochlorophyllide a + 2 Oxidized ferredoxin + ADP + Orthophosphate (R09053, EC 1.3.7.15). Catalysed by 3,8-divinyl chlorophyllide a/chlorophyllide a reductase subunit X: F11_15265; 3,8-divinyl chlorophyllide a/chlorophyllide a reductase subunit Y: F11_15260; 3,8-divinyl chlorophyllide a/chlorophyllide a reductase subunit Z: F11_15255.
3-Vinylbacteriochlorophyllide a <=> 3-Hydroxyethylbacteriochlorophyllide a. 3-Vinylbacteriochlorophyllide a + H2O <=> 3-Hydroxyethylbacteriochlorophyllide a (R09054, EC 4.2.1.165). Catalysed by 3-vinyl bacteriochlorophyllide hydratase: F11_03200.
3-Hydroxyethylbacteriochlorophyllide a <=> Bacteriochlorophyllide a. 3-Hydroxyethylbacteriochlorophyllide a + NAD+ <=> Bacteriochlorophyllide a + NADH + H+ (R09055, EC 1.1.1.396). Catalysed by bacteriochlorophyllide a dehydrogenase: F11_15270.
Bacteriochlorophyllide a <=> Geranylgeranyl bacteriochlorophyllide a. Geranylgeranyl diphosphate + Bacteriochlorophyllide a <=> Geranylgeranyl bacteriochlorophyllide a + Diphosphate (R11514, EC 2.5.1.133). Catalysed by chlorophyll/bacteriochlorophyll a synthase: F11_03215.
Chlorophyllide <=> 3-Hydroxyethylchlorophyllide a. Chlorophyllide + H2O <=> 3-Hydroxyethylchlorophyllide a (R09059, EC 4.2.1.165). Catalysed by 3-vinyl bacteriochlorophyllide hydratase: F11_03200.
3-Hydroxyethylchlorophyllide a <=> 3-Hydroxyethylbacteriochlorophyllide a. 3-Hydroxyethylchlorophyllide a + 2 Reduced ferredoxin + ATP + H2O + 2 H+ <=> 3-Hydroxyethylbacteriochlorophyllide a + 2 Oxidized ferredoxin + ADP + Orthophosphate (R09060, EC 1.3.7.15). Catalysed by 3,8-divinyl chlorophyllide a/chlorophyllide a reductase subunit X: F11_15265; 3,8-divinyl chlorophyllide a/chlorophyllide a reductase subunit Y: F11_15260; 3,8-divinyl chlorophyllide a/chlorophyllide a reductase subunit Z: F11_15255.
Diplopterol <=> Squalene. Squalene + H2O <=> Diplopterol (R07323, EC 4.2.1.129). Catalysed by squalene-hopene/tetraprenyl-beta-curcumene cyclase: F11_00315.
meso-2,3-Butanediol <=> (R)-Acetoin. meso-2,3-Butanediol + NAD+ <=> (R)-Acetoin + NADH + H+ (R10505, EC 1.1.1.-). Catalysed by meso-butanediol dehydrogenase / (S,S)-butanediol dehydrogenase / diacetyl reductase: F11_06535.
Bacteriochlorophyll a <=> Geranylgeranyl bacteriochlorophyllide a. Bacteriochlorophyll a + 3 NADP+ <=> Geranylgeranyl bacteriochlorophyllide a + 3 NADPH + 3 H+ (R11226, EC 1.3.1.111). Catalysed by geranylgeranyl diphosphate/geranylgeranyl-bacteriochlorophyllide a reductase: F11_03225.
UDP-glucose <=> D-Glucose 1-phosphate. UTP + D-Glucose 1-phosphate <=> Diphosphate + UDP-glucose (R00289, EC 2.7.7.9). Catalysed by UTP--glucose-1-phosphate uridylyltransferase: F11_10885.
D-Fructose <=> D-Fructose 6-phosphate. ATP + D-Fructose <=> ADP + D-Fructose 6-phosphate (R00760, EC 2.7.1.4). Catalysed by fructokinase: F11_13515.
Sucrose <=> D-Fructose. Sucrose + H2O <=> D-Fructose + D-Glucose (R00801, EC 3.2.1.20). Catalysed by alpha-glucosidase: F11_11795.
UDP-glucose <=> alpha,alpha'-Trehalose 6-phosphate. UDP-glucose + alpha-D-Glucose 6-phosphate <=> UDP + alpha,alpha'-Trehalose 6-phosphate (R02737, EC 2.4.1.15). Catalysed by trehalose 6-phosphate synthase: F11_12765.
alpha,alpha'-Trehalose 6-phosphate <=> alpha,alpha-Trehalose. alpha,alpha'-Trehalose 6-phosphate + H2O <=> alpha,alpha-Trehalose + Orthophosphate (R02778, EC 3.1.3.12). Catalysed by trehalose 6-phosphate phosphatase: F11_13090.
Prephytoene diphosphate <=> all-trans-Phytoene + Diphosphate (R07270, EC 2.5.1.32). Catalysed by 15-cis-phytoene synthase: F11_02535, F11_09055.
Enzyme N6-(dihydrolipoyl)lysine + NAD+ <=> Enzyme N6-(lipoyl)lysine + NADH + H+ (R07618, EC 1.8.1.4). Catalysed by dihydrolipoyl dehydrogenase: F11_06290, F11_09650.

Other genes on the map:
F11_15150: pyruvate phosphate dikinase [K01006; EC 2.7.9.1]
F11_08585: putative phosphate acyltransferase [K03621; EC 2.3.1.274]

Modules complete in this genome:
Valine/isoleucine biosynthesis, pyruvate => valine / 2-oxobutanoate => isoleucine (M00019)
Cysteine biosynthesis, serine => cysteine (M00021)
Shikimate pathway, phosphoenolpyruvate + erythrose-4P => chorismate (M00022)
Tryptophan biosynthesis, chorismate => tryptophan (M00023)
Histidine biosynthesis, PRPP => histidine (M00026)
Pantothenate biosynthesis, valine/L-aspartate => pantothenate (M00119)
Threonine biosynthesis, aspartate => homoserine => threonine (M00018)
Lycopene biosynthesis, geranylgeranyl-PP => lycopene (M00097)
Trehalose biosynthesis, D-glucose-1P => trehalose (M00565)
Leucine biosynthesis, 2-oxoisovalerate => 2-oxoisocaproate (M00432)
Spirilloxanthin biosynthesis, bacteria, lycopene => spirilloxanthin (M01039)
Ornithine-ammonia cycle (M00978)

Related pathways:
Glycolysis / Gluconeogenesis; Citrate cycle (TCA cycle); Pentose phosphate pathway; Ascorbate and aldarate metabolism; Ubiquinone and other terpenoid-quinone biosynthesis; Arginine biosynthesis; Purine metabolism; Alanine, aspartate and glutamate metabolism; Glycine, serine and threonine metabolism; Monobactam biosynthesis; Cysteine and methionine metabolism; Valine, leucine and isoleucine degradation; Valine, leucine and isoleucine biosynthesis; Lysine biosynthesis; Penicillin and cephalosporin biosynthesis; Carbapenem biosynthesis; Histidine metabolism; Tryptophan metabolism; Phenylalanine, tyrosine and tryptophan biosynthesis; Novobiocin biosynthesis; Phosphonate and phosphinate metabolism; Cyanoamino acid metabolism; Starch and sucrose metabolism; Streptomycin biosynthesis; Glycerophospholipid metabolism; alpha-Linolenic acid metabolism; Glyoxylate and dicarboxylate metabolism; Butanoate metabolism; Riboflavin metabolism; Pantothenate and CoA biosynthesis; Porphyrin metabolism; Terpenoid backbone biosynthesis; Carotenoid biosynthesis; Sesquiterpenoid and triterpenoid biosynthesis; Biosynthesis of various plant secondary metabolites
